Drug metabolism - cytochrome P450 in Lactiplantibacillus plantarum
Subsystem of Lactobacillus plantarum strain Nizo3894 (Tjmoutinho/Lactobacillus), a genome-scale metabolic model of Lactiplantibacillus plantarum. It holds 3 reactions and 5 genes.
The model file names no subsystems; reactions are grouped by the subsystem or pathway that their identifiers have in BiGG, VMH, KEGG or MetaCyc, so a group may be only a fragment of its pathway.

reaction | equation | compartment | EC | gene rule | PMID
rxn11838_c: 4-hydroxy-5-phenyltetrahydro-1,3-oxazin-2-one:NAD+ oxidoreductase | NAD + 4-Hydroxy-5-phenyltetrahydro-1,3-oxazin-2-one ⇌ NADH + H+ + 5-Phenyl-1,3-oxazinane-2,4-dione | cytosol | 1.1.1.1 | 1590_._223_._peg_._1345 or 1590_._223_._peg_._2446 or 1590_._223_._peg_._2607 or 1590_._223_._peg_._345 or 1590_._223_._peg_._38 | -
rxn11809_c: alcophosphamide:NAD+ oxidoreductase | NADH + H+ + Aldophosphamide ⇌ NAD + Alcophosphamide | cytosol | 1.1.1.1 | 1590_._223_._peg_._1345 or 1590_._223_._peg_._2446 or 1590_._223_._peg_._2607 or 1590_._223_._peg_._345 or 1590_._223_._peg_._38 | -
rxn11834_c: 2-phenyl-1,3-propanediol monocarbamate:NAD+ oxidoreductase | NAD + 2-Phenyl-1,3-propanediol monocarbamate ⇌ NADH + H+ + 3-Carbamoyl-2-phenylpropionaldehyde | cytosol | 1.1.1.1 | 1590_._223_._peg_._1345 or 1590_._223_._peg_._2446 or 1590_._223_._peg_._2607 or 1590_._223_._peg_._345 or 1590_._223_._peg_._38 | -